ethanol degradation IV in an organism or community that the file does not name
Subsystem of filtered-Reactions.tbl (DriesClose/Validation-PaRMMoSaHN), a genome-scale metabolic model of an organism or community that the file does not name. It holds 27 reactions and 4 genes.

1. hydrogen-peroxide:hydrogen-peroxide oxidoreductase, EC 1.11.1.6, 1.11.1.21
   2 H2O2 => 2 H2O + O2  (cytosol)
   Genes: BPNJPA_04560
   KEGG R00009; MetaNetX MNXR96455

2. 2,5-dioxopentanoate:NADP+ 5-oxidoreductase, EC 1.2.1.3, 1.1.1.70
   H2O + NADP + 2,5-Dioxopentanoate <=> 2 H+ + 2-Oxoglutarate + NADPH  (cytosol)
   Genes: BPNJPA_01710 or BPNJPA_01715 or BPNJPA_14555
   KEGG R00264; MetaNetX MNXR106443

3. methanol:hydrogen-peroxide oxidoreductase, EC 1.11.1.6, 1.11.1.21
   H2O2 + Methanol => 2 H2O + Formaldehyde  (cytosol)
   Genes: BPNJPA_04560
   KEGG R00602; MetaNetX MNXR103159

4. Acetaldehyde:NAD+ oxidoreductase, EC 1.2.1.3, 1.1.1.70
   H2O + NAD + Acetaldehyde => 2 H+ + NADH + Acetate  (cytosol)
   Genes: BPNJPA_01710 or BPNJPA_01715 or BPNJPA_14555
   KEGG R00710; MetaNetX MNXR95749

5. 3-aminopropanal:NAD+ oxidoreductase, EC 1.2.1.3, 1.1.1.70
   2 H+ + NADH + beta-Alanine <=> H2O + NAD + 3-Aminopropanal  (cytosol)
   Genes: BPNJPA_01710 or BPNJPA_01715 or BPNJPA_14555
   KEGG R00904; MetaNetX MNXR95748

6. D-Glyceraldehyde:NAD+ oxidoreductase, EC 1.2.1.3, 1.1.1.70
   H2O + NAD + D-Glyceraldehyde => 2 H+ + NADH + Glycerate  (cytosol)
   Genes: BPNJPA_01710 or BPNJPA_01715 or BPNJPA_14555
   KEGG R01752; MetaNetX MNXR100310

7. 4-Aminobutyraldehyde:NAD+ oxidoreductase, EC 1.2.1.3, 1.1.1.70
   H2O + NADP + 4-Aminobutanal => 2 H+ + NADPH + GABA  (cytosol)
   Genes: BPNJPA_01710 or BPNJPA_01715 or BPNJPA_14555
   KEGG R01986; MetaNetX MNXR94991

8. 4-aminobutanal:NAD+ 1-oxidoreductase, EC 1.2.1.3, 1.1.1.70
   H2O + NAD + 4-Aminobutanal => 2 H+ + NADH + GABA  (cytosol)
   Genes: BPNJPA_01710 or BPNJPA_01715 or BPNJPA_14555
   KEGG R02549; MetaNetX MNXR95191

9. Indole-3-acetaldehyde:NAD+ oxidoreductase, EC 1.2.1.3, 1.1.1.70
   H2O + NAD + Indoleacetaldehyde <=> 2 H+ + NADH + Indoleacetate  (cytosol)
   Genes: BPNJPA_01710 or BPNJPA_01715 or BPNJPA_14555
   KEGG R02678; MetaNetX MNXR95744

10. 2-Propyn-1-al:NAD+ oxidoreductase, EC 1.2.1.3, 1.1.1.70
   H2O + NAD + 2-Propyn-1-al <=> 2 H+ + NADH + Propynoate  (cytosol)
   Genes: BPNJPA_01710 or BPNJPA_01715 or BPNJPA_14555
   KEGG R02940; MetaNetX MNXR107839

11. D-Glucuronolactone:NAD+ oxidoreductase, EC 1.2.1.3, 1.1.1.70
   2 H2O + NAD + Glucurone => 3 H+ + NADH + D-Glucarate  (cytosol)
   Genes: BPNJPA_01710 or BPNJPA_01715 or BPNJPA_14555
   KEGG R02957; MetaNetX MNXR95753

12. 4-Trimethylammoniobutanal:NAD+ 1-oxidoreductase, EC 1.2.1.3, 1.1.1.70
   H2O + NAD + 4-Trimethylammoniobutanal <=> 2 H+ + NADH + gamma-butyrobetaine  (cytosol)
   Genes: BPNJPA_01710 or BPNJPA_01715 or BPNJPA_14555
   KEGG R03283; MetaNetX MNXR108074

13. 3,4-Dihydroxyphenylacetaldehyde:NAD+ oxidoreductase, EC 1.2.1.3, 1.1.1.70
   H2O + NAD + Protocatechuatealdehyde <=> 2 H+ + NADH + Homoprotocatechuate  (cytosol)
   Genes: BPNJPA_01710 or BPNJPA_01715 or BPNJPA_14555
   KEGG R03300; MetaNetX MNXR94831

14. (S)-Methylmalonate semialdehyde:NAD+ oxidoreductase, EC 1.2.1.3, 1.1.1.70
   H2O + NAD + 3-Oxo-2-methylpropanoate <=> 2 H+ + NADH + Methylmalonate  (cytosol)
   Genes: BPNJPA_01710 or BPNJPA_01715 or BPNJPA_14555

15. Imidazole acetaldehyde:NAD+ oxidoreductase, EC 1.2.1.3, 1.1.1.70
   H2O + NAD + Imidazole acetaldehyde <=> 2 H+ + NADH + 4-Imidazoleacetate  (cytosol)
   Genes: BPNJPA_01710 or BPNJPA_01715 or BPNJPA_14555
   KEGG R04065; MetaNetX MNXR95745

16. 3alpha,7alpha-Dihydroxy-5beta-cholestan-26-al:NAD+ oxidoreductase, EC 1.2.1.3, 1.1.1.70
   H2O + NAD + 3alpha,7alpha-Dihydroxy-5beta-cholestan-26-al <=> 2 H+ + NADH + 3alpha,7alpha-Dihydroxy-5beta-cholestanate  (cytosol)
   Genes: BPNJPA_01710 or BPNJPA_01715 or BPNJPA_14555
   KEGG R04506; MetaNetX MNXR108934

17. 3,4-Dihydroxymandelaldehyde:NAD+ oxidoreductase, EC 1.2.1.3, 1.1.1.70
   H2O + NAD + 3,4-Dihydroxymandelaldehyde <=> 2 H+ + NADH + Dihydroxymandelic acid  (cytosol)
   Genes: BPNJPA_01710 or BPNJPA_01715 or BPNJPA_14555
   KEGG R04882; MetaNetX MNXR109188

18. 3-Methoxy-4-hydroxyphenylglycolaldehyde:NAD+ oxidoreductase, EC 1.2.1.3, 1.1.1.70
   H2O + NAD + 3-Methoxy-4-hydroxyphenylglycolaldehyde <=> 2 H+ + NADH + Vanillylmandelic acid  (cytosol)
   Genes: BPNJPA_01710 or BPNJPA_01715 or BPNJPA_14555
   KEGG R04891; MetaNetX MNXR109196

19. 5-Hydroxyindoleacetaldehyde:NAD+ oxidoreductase, EC 1.2.1.3, 1.1.1.70
   H2O + NAD + 5-Hydroxyindoleacetaldehyde <=> 2 H+ + NADH + 5-Hydroxyindoleacetate  (cytosol)
   Genes: BPNJPA_01710 or BPNJPA_01715 or BPNJPA_14555
   KEGG R04903; MetaNetX MNXR109205

20. N4-Acetylaminobutanal:NAD+ oxidoreductase, EC 1.2.1.3, 1.1.1.70
   H2O + NAD + N4-Acetylaminobutanal <=> 2 H+ + NADH + 4-Acetamidobutanoate  (cytosol)
   Genes: BPNJPA_01710 or BPNJPA_01715 or BPNJPA_14555
   KEGG R05050; MetaNetX MNXR101805

21. Chloroacetaldehyde:NAD+ oxidoreductase, EC 1.2.1.3, 1.1.1.70
   H2O + NAD + 2-Chloroethanal <=> 2 H+ + NADH + Chloroacetic acid  (cytosol)
   Genes: BPNJPA_01710 or BPNJPA_01715 or BPNJPA_14555
   KEGG R05286; MetaNetX MNXR109457

22. Aldehyde:NAD+ oxidoreductase, EC 1.2.1.3, 1.1.1.70
   H2O + NAD + Perillaldehyde <=> 2 H+ + NADH + Perillic acid  (cytosol)
   Genes: BPNJPA_01710 or BPNJPA_01715 or BPNJPA_14555
   KEGG R06366; MetaNetX MNXR110183

23. 1-octanal dehydrogenase (NAD+), EC 1.2.1.3, 1.1.1.70
   H2O + NAD + octanal <=> 2 H+ + NADH + octanoate  (cytosol)
   Genes: BPNJPA_01710 or BPNJPA_01715 or BPNJPA_14555
   MetaNetX MNXR95760

24. Hydorogen-peroxide:hydrogen-peroxide oxidoreductase, EC 1.11.1.6, 1.11.1.21
   4 O2 + 2 3-Hydroxyanthranilate => 2 H+ + 2 H2O2 + 2 O2- + Cinnavalininate  (cytosol)
   Genes: BPNJPA_04560

25. aldehyde dehydrogenase, putative / antiquitin, putative, EC 1.2.1.3, 1.1.1.70
   H2O + NADP + Acetaldehyde => 2 H+ + NADPH + Acetate  (cytosol)
   Genes: BPNJPA_01710 or BPNJPA_01715 or BPNJPA_14555

26. 3-Butyn-1-al:NAD+ oxidoreductase, EC 1.2.1.3, 1.1.1.70
   H2O + NAD + 3-Butyn-1-al <=> 2 H+ + NADH + 3-Butynoate  (cytosol)
   Genes: BPNJPA_01710 or BPNJPA_01715 or BPNJPA_14555

27. ALDEHYDE DEHYDROGENASE, EC 1.2.1.3, 1.1.1.70
   H2O + NAD + 2-Oxopropanal => Pyruvate + 2 H+ + NADH  (cytosol)
   Genes: BPNJPA_01710 or BPNJPA_01715 or BPNJPA_14555

Genes: BPNJPA_04560, BPNJPA_01710, BPNJPA_01715, BPNJPA_14555